One subsystem of AGORA2 Lactobacillus crispatus CTV 05, a genome-scale metabolic model of Lactobacillus crispatus CTV 05, version 2.01: 7 reactions and 10 genes.
Reactions are grouped by the subsystem they have in other AGORA2 strains.

1. thiazole phosphate synthesis
   ATP + L-cysteine + 1-deoxy-D-xylulose 5-phosphate + L-tyrosine → 4-Hydroxy-benzyl alcohol + 4-Methyl-5-(2-phosphoethyl)-thiazole + L-alanine + AMP + CO2 + H2O + H+ + Diphosphate  (cytoplasm)
   Genes: unknown genes and (WP_005724543.1 or E6A57_RS04325 or LBKG_RS04660) and unknown genes

2. Thiamin Pyrophosphokinase (Ec 2.7.6.2)
   ATP + Thiamin → AMP + H+ + Thiamine diphosphate  (cytoplasm)
   Genes: LBKG_RS10375

3. Thiamin Pyrophosphatase, EC 3.6.1.-, 3.6.1.15
   H2O + Thiamine diphosphate → H+ + phosphate + Thiamin monophosphate  (cytoplasm)
   Genes: WP_005728599.1

4. thiamine-phosphate kinase, EC 2.7.4.16
   ATP + Thiamin monophosphate → ADP + Thiamine diphosphate  (cytoplasm)
   Genes: WP_005719692.1 or LBKG_RS07675

5. thiaminase, EC 3.5.99.2
   H2O + Thiamin → 4-Amino-5-hydroxymethyl-2-methylpyrimidine + 4-Methyl-5-(2-hydroxyethyl)-thiazole + H+  (cytoplasm)
   Genes: LBKG_RS09880 or WP_005719942.1

6. hydroxymethylpyrimidine kinase (ATP), EC 2.7.1.49
   4-Amino-5-hydroxymethyl-2-methylpyrimidine + ATP → 4-Amino-2-methyl-5-phosphomethylpyrimidine + ADP + H+  (cytoplasm)
   Genes: LBKG_RS09415

7. phosphomethylpyrimidine kinase, EC 2.7.4.7
   4-Amino-2-methyl-5-phosphomethylpyrimidine + ATP → 2-Methyl-4-amino-5-hydroxymethylpyrimidine diphosphate + ADP  (cytoplasm)
   Genes: LBKG_RS09415

Genes: LBKG_RS09415, WP_005728599.1, WP_005724543.1, E6A57_RS04325, LBKG_RS04660, LBKG_RS10375, LBKG_RS09880, WP_005719942.1, WP_005719692.1, LBKG_RS07675

Subsystem: Thiamine metabolism